One subsystem of Lactobacillus fuchuensis DSM 14340 = JCM 11249 (Tjmoutinho/Lactobacillus), a genome-scale metabolic model of Latilactobacillus fuchuensis DSM 14340 = JCM 11249: 3 reactions and 4 genes.
The model file names no subsystems; reactions are grouped by the subsystem or pathway that their identifiers have in BiGG, VMH, KEGG or MetaCyc, so a group may be only a fragment of its pathway.

1. 1D-myo-Inositol 1-phosphate phosphohydrolase, EC 3.1.3.25
   H2O + Inositol 1-phosphate => Phosphate + L-Inositol  (cytosol)
   Genes: 1423747_._3_._peg_._218 or 1423747_._3_._peg_._346

2. ATP:1D-myo-inositol-1,3,4,6-tetrakisphosphate 5-phosphotransferase, EC 2.7.1.140
   ATP + Inositol 1,3,4,6-tetrakisphosphate <=> ADP + Inositol 1,3,4,5,6-pentakisphosphate  (cytosol)
   Genes: 1423747_._3_._peg_._120 or 1423747_._3_._peg_._133

3. 1D-myo-Inositol 4-phosphate phosphohydrolase, EC 3.1.3.25
   H2O + Inositol 4-phosphate => Phosphate + L-Inositol  (cytosol)
   Genes: 1423747_._3_._peg_._218 or 1423747_._3_._peg_._346

Subsystem: Inositol phosphate metabolism